The Consensus Genome-Scale Metabolic Model of Yeast (hongzhonglu/digital_cell_course): Complex alcohol metabolism
Organism: Saccharomyces cerevisiae S288C
9 reactions and 11 genes.

reaction | equation | compartment | EC | gene rule | PMID
r_0059: 3-isopropylmalate 3-methyltransferase | (2R,3S)-3-isopropylmalate + S-adenosyl-L-methionine → 3-hydroxy-2-isopropyl-4-methoxy-4-oxobutanoate + S-adenosyl-L-homocysteine | cytoplasm | 2.1.1.145 | TMT1 [YER175C] | 15147181
r_0062: 3-methyl-2-oxobutanoate decarboxylase | 3-methyl-2-oxobutanoate + H+ → CO2 + isobutyraldehyde | cytoplasm | 4.1.1.-, 4.1.1.1, 4.1.1.43, 4.1.1.74 | PDC6 [YGR087C] or PDC1 [YLR044C] or PDC5 [YLR134W] | 12902239
r_0182: aldehyde dehydrogenase (isobutyl alcohol, NAD) | H+ + isobutyraldehyde + NADH → isobutanol + NAD | cytoplasm | 1.1.1.-, 1.1.1.1, 1.1.1.284 | ADH5 [YBR145W] or SFA1 [YDL168W] or ADH1 [YOL086C] | 12702265
r_0184: aldehyde dehydrogenase (isobutyl alcohol, NADP) | H+ + isobutyraldehyde + NADPH → isobutanol + NADP(+) | cytoplasm | 1.1.1.2 | ADH7 [YCR105W] or ADH6 [YMR318C] | 11742541, 12423374
r_0064: 3-methyl-2-oxopentanoate decarboxylase | (S)-3-methyl-2-oxopentanoate + H+ → 2-methylbutanal + CO2 | cytoplasm | 4.1.1.-, 4.1.1.1, 4.1.1.43, 4.1.1.74 | THI3 [YDL080C] or PDC6 [YGR087C] or PDC1 [YLR044C] or PDC5 [YLR134W] | 12902239
r_0166: aldehyde dehydrogenase (2-methylbutanol, NAD) | 2-methylbutanal + H+ + NADH → 2-methylbutanol + NAD | cytoplasm | 1.1.1.-, 1.1.1.1, 1.1.1.284 | ADH5 [YBR145W] or SFA1 [YDL168W] or ADH1 [YOL086C] | 12702265
r_0168: aldehyde dehydrogenase (2-methylbutanol, NADP) | 2-methylbutanal + H+ + NADPH → 2-methylbutanol + NADP(+) | cytoplasm | 1.1.1.-, 1.1.1.2 | ADH7 [YCR105W] or YPR1 [YDR368W] or ADH6 [YMR318C] | 12210903, 12423374
r_0179: aldehyde dehydrogenase (isoamyl alcohol, NAD) | 3-methylbutanal + H+ + NADH → isoamylol + NAD | cytoplasm | 1.1.1.-, 1.1.1.1, 1.1.1.284 | ADH5 [YBR145W] or SFA1 [YDL168W] or ADH1 [YOL086C] | 12702265
r_0181: aldehyde dehydrogenase (isoamyl alcohol, NADP) | 3-methylbutanal + H+ + NADPH → isoamylol + NADP(+) | cytoplasm | 1.1.1.2 | ADH7 [YCR105W] or ADH6 [YMR318C] | 11742541, 12423374